O-Antigen nucleotide sugar biosynthesis - Bacillus sp. 1s-1
KEGG pathway bacj00541
Organism: Bacillus sp. 1s-1 (Prokaryotes > Bacteria > Bacilli > Bacillus)
Projected from a reference pathway through KEGG orthologs, so not all of it need apply to this organism.
Only part of this genome's gene assignments is listed here.
Class: Metabolism > Glycan biosynthesis and metabolism

Reactions
D-Glucose 1-phosphate <=> UDP-glucose. UTP + D-Glucose 1-phosphate <=> Diphosphate + UDP-glucose (R00289, EC 2.7.7.9). Catalysed by UTP--glucose-1-phosphate uridylyltransferase: galU (CJO35_06560), galU (CJO35_18950).
N-Acetyl-alpha-D-glucosamine 1-phosphate => UDP-N-acetyl-alpha-D-glucosamine. UTP + N-Acetyl-alpha-D-glucosamine 1-phosphate <=> Diphosphate + UDP-N-acetyl-alpha-D-glucosamine (R00416, EC 2.7.7.23). Catalysed by bifunctional UDP-N-acetylglucosamine pyrophosphorylase / glucosamine-1-phosphate N-acetyltransferase: glmU (CJO35_00330).
